One subsystem of filtered-Reactions.tbl (DriesClose/Validation-PaRMMoSaHN), a genome-scale metabolic model of an organism or community that the file does not name: 4 reactions and 6 genes.

reaction | equation | compartment | EC | gene rule | PMID
galactitol-1-phosphate:NAD+ oxidoreductase | NAD + Galactitol 1-phosphate ⇌ NADH + L-Tagatose 6-phosphate | cytosol | 1.1.1.251 | BPNJPA_12310 | -
Galactitol-1-phosphate:NAD oxidoreductase | NAD + Galactitol 1-phosphate ⇌ H+ + NADH + D-Tagatose 6-phosphate | cytosol | 1.1.1.251 | BPNJPA_12310 | -
ATP:D-tagatose-6-phosphate 1-phosphotransferase | ATP + D-Tagatose 6-phosphate → H+ + ADP + D-Tagatose 1,6-biphosphate | cytosol | 2.7.1.11 | BPNJPA_02180 or BPNJPA_02910 or BPNJPA_05900 or BPNJPA_12305 | -
D-tagatose 1,6-bisphosphate D-glyceraldehyde-3-phosphate-lyase (glycerone-phosphate-forming) | D-Tagatose 1,6-biphosphate ⇌ Glycerone-phosphate + Glyceraldehyde3-phosphate | cytosol | 4.1.2.40 | BPNJPA_12325 | -

Genes: BPNJPA_12325, BPNJPA_02180, BPNJPA_02910, BPNJPA_05900, BPNJPA_12305, BPNJPA_12310

Subsystem: galactitol degradation